Fatty acid activation (cytosolic) in Homo sapiens
Subsystem of blankName (saracardoso/Metabolic_Models), a genome-scale metabolic model of Homo sapiens. It holds 67 reactions and 17 genes.

1. MAR00156, EC 6.2.1.2
   AMP + butyryl-CoA + PPi <=> ATP + butyrate + CoA  (cytosol)
   Genes: ACSM3 or ACSM2B or ACSM1 or ACSM5 or ACSM2A or ACSM4
   KEGG R01176; MetaNetX MNXR106508

2. MAR00165, EC 6.2.1.2
   AMP + pentanoyl-CoA + PPi <=> ATP + CoA + valeric acid  (cytosol)
   Genes: ACSM3 or ACSM2B or ACSM1 or ACSM5 or ACSM2A or ACSM4

3. MAR00168, EC 6.2.1.2
   AMP + hexanoyl-CoA + PPi <=> ATP + CoA + hexanoic acid  (cytosol)
   Genes: ACSM3 or ACSM2B or ACSM1 or ACSM5 or ACSM2A or ACSM4

4. MAR00171, EC 6.2.1.2
   AMP + heptanoyl-CoA + PPi => ATP + CoA + heptylic acid  (cytosol)
   Genes: ACSM3 or ACSM2B or ACSM1 or ACSM5 or ACSM2A or ACSM4 Closed in the default model.

5. MAR00174, EC 6.2.1.2
   AMP + octanoyl-CoA + PPi <=> ATP + CoA + octanoic acid  (cytosol)
   Genes: ACSM3 or ACSM2B or ACSM1 or ACSM5 or ACSM2A or ACSM4

6. MAR00177, EC 6.2.1.2
   AMP + nonanoyl-CoA + PPi => ATP + CoA + nonanoic acid  (cytosol)
   Genes: ACSM3 or ACSM2B or ACSM1 or ACSM5 or ACSM2A or ACSM4 Closed in the default model.

7. MAR00180, EC 6.2.1.2
   AMP + decanoyl-CoA + PPi <=> ATP + CoA + decanoic acid  (cytosol)
   Genes: ACSM3 or ACSM2B or ACSM1 or ACSM5 or ACSM2A or ACSM4

8. MAR00184, EC 6.2.1.2
   AMP + PPi + undecanoyl-CoA => ATP + CoA + undecylic acid  (cytosol)
   Genes: ACSM3 or ACSM2B or ACSM1 or ACSM5 or ACSM2A or ACSM4 Closed in the default model.

9. MAR00188, EC 6.2.1.3
   AMP + lauroyl-CoA + PPi <=> ATP + CoA + lauric acid  (cytosol)
   Genes: ACSL4 or ACSBG1 or ACSL3 or ACSBG2 or SLC27A2 or ACSL1 or ACSL6 or ACSL5 or MEIKIN

10. MAR00192, EC 6.2.1.3
   AMP + PPi + tridecanoyl-CoA => ATP + CoA + tridecylic acid  (cytosol)
   Genes: ACSL4 or ACSBG1 or ACSL3 or ACSBG2 or SLC27A2 or ACSL1 or ACSL6 or ACSL5 or MEIKIN Closed in the default model.

11. MAR00196, EC 6.2.1.3
   AMP + myristoyl-CoA + PPi => ATP + CoA + myristic acid  (cytosol)
   Genes: ACSL4 or ACSBG1 or ACSL3 or ACSBG2 or SLC27A2 or ACSL1 or ACSL6 or ACSL5 or MEIKIN
   MetaNetX MNXR99145 Closed in the default model.

12. MAR00200, EC 6.2.1.3
   (9E)-tetradecenoic acid + ATP + CoA => (9E)-tetradecenoyl-CoA + AMP + PPi  (cytosol)
   Genes: ACSL4 or ACSBG1 or ACSL3 or ACSBG2 or SLC27A2 or ACSL1 or ACSL6 or ACSL5 or MEIKIN Closed in the default model.

13. MAR00204, EC 6.2.1.3
   (7Z)-tetradecenoic acid + ATP + CoA <=> (7Z)-tetradecenoyl-CoA + AMP + PPi  (cytosol)
   Genes: ACSL4 or ACSBG1 or ACSL3 or ACSBG2 or SLC27A2 or ACSL1 or ACSL6 or ACSL5 or MEIKIN

14. MAR00209, EC 6.2.1.3
   5-tetradecenoyl-CoA + AMP + PPi <=> ATP + CoA + physeteric acid  (cytosol)
   Genes: ACSL4 or ACSBG1 or ACSL3 or ACSBG2 or SLC27A2 or ACSL1 or ACSL6 or ACSL5 or MEIKIN

15. MAR00213, EC 6.2.1.3
   AMP + pentadecanoyl-CoA + PPi <=> ATP + CoA + pentadecylic acid  (cytosol)
   Genes: ACSL4 or ACSBG1 or ACSL3 or ACSBG2 or SLC27A2 or ACSL1 or ACSL6 or ACSL5 or MEIKIN
   MetaNetX MNXR99150

16. MAR00217, EC 6.2.1.3
   AMP + palmitoyl-CoA + PPi => ATP + CoA + palmitate  (cytosol)
   Genes: ACSL4 or ACSBG1 or ACSL3 or ACSBG2 or SLC27A2 or ACSL1 or ACSL6 or ACSL5 or MEIKIN
   Evidence: PMID 8584017, 10548543, 17379924, 17681178, 10548543
   KEGG R01280; MetaNetX MNXR99153 Closed in the default model.

17. MAR00226, EC 6.2.1.3
   AMP + palmitoleoyl-CoA + PPi <=> ATP + CoA + palmitolate  (cytosol)
   Genes: ACSL4 or ACSBG1 or ACSL3 or ACSBG2 or SLC27A2 or ACSL1 or ACSL6 or ACSL5 or MEIKIN
   Evidence: PMID 8584017, 9784915, 10479480

18. MAR00233, EC 6.2.1.3
   7-hexadecenoyl-CoA + AMP + PPi => 7-palmitoleic acid + ATP + CoA  (cytosol)
   Genes: ACSL4 or ACSBG1 or ACSL3 or ACSBG2 or SLC27A2 or ACSL1 or ACSL6 or ACSL5 or MEIKIN Closed in the default model.

19. MAR00237, EC 6.2.1.3
   AMP + heptadecanoyl-CoA + PPi <=> ATP + CoA + margaric acid  (cytosol)
   Genes: ACSL4 or ACSBG1 or ACSL3 or ACSBG2 or SLC27A2 or ACSL1 or ACSL6 or ACSL5 or MEIKIN

20. MAR00241, EC 6.2.1.3
   (10Z)-heptadecenoic acid + ATP + CoA <=> (10Z)-heptadecenoyl-CoA + AMP + PPi  (cytosol)
   Genes: ACSL4 or ACSBG1 or ACSL3 or ACSBG2 or SLC27A2 or ACSL1 or ACSL6 or ACSL5 or MEIKIN

21. MAR00245, EC 6.2.1.3
   9-heptadecenoyl-CoA + AMP + PPi <=> 9-heptadecylenic acid + ATP + CoA  (cytosol)
   Genes: ACSL4 or ACSBG1 or ACSL3 or ACSBG2 or SLC27A2 or ACSL1 or ACSL6 or ACSL5 or MEIKIN

22. MAR00249, EC 6.2.1.3
   AMP + PPi + stearoyl-CoA => ATP + CoA + stearate  (cytosol)
   Genes: ACSL4 or ACSBG1 or ACOT2 or ACSL3 or ACSBG2 or SLC27A2 or ACSL1 or ACSL6 or ACOT4 or ACSL5 or MEIKIN
   Evidence: PMID 8584017 Closed in the default model.

23. MAR00255, EC 6.2.1.3
   (13Z)-octadecenoic acid + ATP + CoA => (13Z)-octadecenoyl-CoA + AMP + PPi  (cytosol)
   Genes: ACSL4 or ACSBG1 or ACSL3 or ACSBG2 or SLC27A2 or ACSL1 or ACSL6 or ACSL5 or MEIKIN Closed in the default model.

24. MAR00271, EC 6.2.1.3
   (13Z)-octadecenoyl-CoA + AMP + PPi => (7Z)-octadecenoic acid + ATP + CoA  (cytosol)
   Genes: ACSL4 or ACSBG1 or ACSL3 or ACSBG2 or SLC27A2 or ACSL1 or ACSL6 or ACSL5 or MEIKIN Closed in the default model.

25. MAR00259, EC 6.2.1.3
   AMP + cis-vaccenoyl-CoA + PPi => ATP + cis-vaccenic acid + CoA  (cytosol)
   Genes: ACSL4 or ACSBG1 or ACSL3 or ACSBG2 or SLC27A2 or ACSL1 or ACSL6 or ACSL5 or MEIKIN Closed in the default model.

26. MAR00263, EC 6.2.1.3
   ATP + CoA + oleate => AMP + oleoyl-CoA + PPi  (cytosol)
   Genes: ACSL4 or ACSBG1 or ACSL3 or ACSBG2 or SLC27A2 or ACSL1 or ACSL6 or ACSL5 or MEIKIN
   Evidence: PMID 8584017
   MetaNetX MNXR99168 Closed in the default model.

27. MAR00267, EC 6.2.1.3
   (9E)-octadecenoyl-CoA + AMP + PPi <=> ATP + CoA + elaidate  (cytosol)
   Genes: ACSL4 or ACSBG1 or ACSL3 or ACSBG2 or SLC27A2 or ACSL1 or ACSL6 or ACSL5 or MEIKIN

28. MAR00275, EC 6.2.1.3
   (6Z,9Z)-octadecadienoic acid + ATP + CoA => (6Z,9Z)-octadecadienoyl-CoA + AMP + PPi  (cytosol)
   Genes: ACSL4 or ACSBG1 or ACSL3 or ACSBG2 or SLC27A2 or ACSL1 or ACSL6 or ACSL5 or MEIKIN Closed in the default model.

29. MAR00279, EC 6.2.1.3
   AMP + nonadecanoyl-CoA + PPi => ATP + CoA + nonadecylic acid  (cytosol)
   Genes: ACSL4 or ACSBG1 or ACSL3 or ACSBG2 or SLC27A2 or ACSL1 or ACSL6 or ACSL5 or MEIKIN Closed in the default model.

30. MAR00283, EC 6.2.1.3
   AMP + eicosanoyl-CoA + PPi <=> ATP + CoA + eicosanoate  (cytosol)
   Genes: ACSL4 or ACSBG1 or ACSL3 or ACSBG2 or SLC27A2 or ACSL1 or ACSL6 or ACSL5 or MEIKIN
   Rhea 46211, 46208; MetaNetX MNXR99181

31. MAR00289, EC 6.2.1.3
   (13Z)-eicosenoic acid + ATP + CoA <=> (13Z)-eicosenoyl-CoA + AMP + PPi  (cytosol)
   Genes: ACSL4 or ACSBG1 or ACSL3 or ACSBG2 or SLC27A2 or ACSL1 or ACSL6 or ACSL5 or MEIKIN

32. MAR00293, EC 6.2.1.3
   (11Z)-eicosenoyl-CoA + AMP + PPi <=> ATP + cis-gondoic acid + CoA  (cytosol)
   Genes: ACSL4 or ACSBG1 or ACSL3 or ACSBG2 or SLC27A2 or ACSL1 or ACSL6 or ACSL5 or MEIKIN

33. MAR00297, EC 6.2.1.3
   9-eicosenoic acid + ATP + CoA <=> 9-eicosenoyl-CoA + AMP + PPi  (cytosol)
   Genes: ACSL4 or ACSBG1 or ACSL3 or ACSBG2 or SLC27A2 or ACSL1 or ACSL6 or ACSL5 or MEIKIN

34. MAR00301, EC 6.2.1.3
   (8Z,11Z)-eicosadienoyl-CoA + AMP + PPi => 8,11-eicosadienoic acid + ATP + CoA  (cytosol)
   Genes: ACSL4 or ACSBG1 or ACSL3 or ACSBG2 or SLC27A2 or ACSL1 or ACSL6 or ACSL5 or MEIKIN Closed in the default model.

35. MAR00305, EC 6.2.1.3
   (5Z,8Z,11Z)-eicosatrienoyl-CoA + AMP + PPi <=> ATP + CoA + mead acid  (cytosol)
   Genes: ACSL4 or ACSBG1 or ACSL3 or ACSBG2 or SLC27A2 or ACSL1 or ACSL6 or ACSL5 or MEIKIN

36. MAR00309, EC 6.2.1.3
   AMP + heneicosanoyl-CoA + PPi <=> ATP + CoA + henicosanoic acid  (cytosol)
   Genes: ACSL4 or ACSBG1 or ACSL3 or ACSBG2 or SLC27A2 or ACSL1 or ACSL6 or ACSL5 or MEIKIN

37. MAR00313, EC 6.2.1.3
   AMP + docosanoyl-CoA + PPi <=> ATP + behenic acid + CoA  (cytosol)
   Genes: ACSL4 or ACSBG1 or ACSL3 or ACSBG2 or SLC27A2 or ACSL1 or ACSL6 or ACSL5 or MEIKIN

38. MAR00319, EC 6.2.1.3
   (13Z)-docosenoyl-CoA + AMP + PPi <=> ATP + cis-erucic acid + CoA  (cytosol)
   Genes: ACSL4 or ACSBG1 or ACSL3 or ACSBG2 or SLC27A2 or ACSL1 or ACSL6 or ACSL5 or MEIKIN

39. MAR00323, EC 6.2.1.3
   (11Z)-docosenoyl-CoA + AMP + PPi <=> ATP + cis-cetoleic acid + CoA  (cytosol)
   Genes: ACSL4 or ACSBG1 or ACSL3 or ACSBG2 or SLC27A2 or ACSL1 or ACSL6 or ACSL5 or MEIKIN

40. MAR00327, EC 6.2.1.3
   AMP + PPi + tricosanoyl-CoA <=> ATP + CoA + tricosanoic acid  (cytosol)
   Genes: ACSL4 or ACSBG1 or ACSL3 or ACSBG2 or SLC27A2 or ACSL1 or ACSL6 or ACSL5 or MEIKIN

41. MAR00331, EC 6.2.1.3
   AMP + PPi + tetracosanoyl-CoA <=> ATP + CoA + lignocerate  (cytosol)
   Genes: ACSL4 or ACSBG1 or ACSL3 or ACSBG2 or SLC27A2 or ACSL1 or ACSL6 or ACSL5 or MEIKIN

42. MAR00337, EC 6.2.1.3
   (15Z)-tetracosenoyl-CoA + AMP + PPi <=> ATP + CoA + nervonic acid  (cytosol)
   Genes: ACSL4 or ACSBG1 or ACSL3 or ACSBG2 or SLC27A2 or ACSL1 or ACSL6 or ACSL5 or MEIKIN

43. MAR00341, EC 6.2.1.3
   AMP + hexacosanoyl-CoA + PPi <=> ATP + cerotic acid + CoA  (cytosol)
   Genes: ACSL4 or ACSBG1 or ACSL3 or ACSBG2 or SLC27A2 or ACSL1 or ACSL6 or ACSL5 or MEIKIN

44. MAR00345, EC 6.2.1.3
   AMP + hexacosenoyl-CoA + PPi <=> ATP + CoA + ximenic acid  (cytosol)
   Genes: ACSL4 or ACSBG1 or ACSL3 or ACSBG2 or SLC27A2 or ACSL1 or ACSL6 or ACSL5 or MEIKIN

45. MAR00349, EC 6.2.1.3
   AMP + linolenoyl-CoA + PPi <=> ATP + CoA + linolenate  (cytosol)
   Genes: ACSL4 or ACSBG1 or ACSL3 or ACSBG2 or SLC27A2 or ACSL1 or ACSL6 or ACSL5 or MEIKIN

46. MAR00353, EC 6.2.1.3
   (6Z,9Z,12Z,15Z)-octadecatetraenoyl-CoA + AMP + PPi <=> ATP + CoA + stearidonic acid  (cytosol)
   Genes: ACSL4 or ACSBG1 or ACSL3 or ACSBG2 or SLC27A2 or ACSL1 or ACSL6 or ACSL5 or MEIKIN

47. MAR00357, EC 6.2.1.3
   (8Z,11Z,14Z,17Z)-eicosatetraenoyl-CoA + AMP + PPi <=> ATP + CoA + omega-3-arachidonic acid  (cytosol)
   Genes: ACSL4 or ACSBG1 or ACSL3 or ACSBG2 or SLC27A2 or ACSL1 or ACSL6 or ACSL5 or MEIKIN

48. MAR00361, EC 6.2.1.3
   (5Z,8Z,11Z,14Z,17Z)-eicosapentaenoyl-CoA + AMP + PPi <=> ATP + CoA + EPA  (cytosol)
   Genes: ACSL4 or ACSBG1 or ACSL3 or ACSBG2 or SLC27A2 or ACSL1 or ACSL6 or ACSL5 or MEIKIN
   Evidence: PMID 10479480, 9784915, 10479480, 9784915

49. MAR00365, EC 6.2.1.3
   (7Z,10Z,13Z,16Z,19Z)-docosapentaenoyl-CoA + AMP + PPi <=> ATP + CoA + DPA  (cytosol)
   Genes: ACSL4 or ACSBG1 or ACSL3 or ACSBG2 or SLC27A2 or ACSL1 or ACSL6 or ACSL5 or MEIKIN

50. MAR00369, EC 6.2.1.3
   (9Z,12Z,15Z,18Z,21Z)-TPA + ATP + CoA <=> (9Z,12Z,15Z,18Z,21Z)-tetracosapentaenoyl-CoA + AMP + PPi  (cytosol)
   Genes: ACSL4 or ACSBG1 or ACSL3 or ACSBG2 or SLC27A2 or ACSL1 or ACSL6 or ACSL5 or MEIKIN

51. MAR00373, EC 6.2.1.3
   (6Z,9Z,12Z,15Z,18Z,21Z)-THA + ATP + CoA => (6Z,9Z,12Z,15Z,18Z,21Z)-tetracosahexaenoyl-CoA + AMP + PPi  (cytosol)
   Genes: ACSL4 or ACSBG1 or ACSL3 or ACSBG2 or SLC27A2 or ACSL1 or ACSL6 or ACSL5 or MEIKIN
   Evidence: PMID 9784915, 9784915 Closed in the default model.

52. MAR00377, EC 6.2.1.3
   (4Z,7Z,10Z,13Z,16Z,19Z)-docosahexaenoyl-CoA + AMP + PPi <=> ATP + CoA + DHA  (cytosol)
   Genes: ACSL4 or ACSBG1 or ACSL3 or ACSBG2 or SLC27A2 or ACSL1 or ACSL6 or ACSL5 or MEIKIN

53. MAR00381, EC 6.2.1.3
   (11Z,14Z,17Z)-eicosatrienoic acid + ATP + CoA <=> (11Z,14Z,17Z)-eicosatrienoyl-CoA + AMP + PPi  (cytosol)
   Genes: ACSL4 or ACSBG1 or ACSL3 or ACSBG2 or SLC27A2 or ACSL1 or ACSL6 or ACSL5 or MEIKIN

54. MAR00385, EC 6.2.1.3
   13,16,19-docosatrienoic acid + ATP + CoA <=> 13,16,19-docosatrienoyl-CoA + AMP + PPi  (cytosol)
   Genes: ACSL4 or ACSBG1 or ACSL3 or ACSBG2 or SLC27A2 or ACSL1 or ACSL6 or ACSL5 or MEIKIN

55. MAR00389, EC 6.2.1.3
   10,13,16,19-docosatetraenoic acid + ATP + CoA => 10,13,16,19-docosatetraenoyl-CoA + AMP + PPi  (cytosol)
   Genes: ACSL4 or ACSBG1 or ACSL3 or ACSBG2 or SLC27A2 or ACSL1 or ACSL6 or ACSL5 or MEIKIN Closed in the default model.

56. MAR00393, EC 6.2.1.3
   12,15,18,21-tetracosatetraenoic acid + ATP + CoA <=> 12,15,18,21-tetracosatetraenoyl-CoA + AMP + PPi  (cytosol)
   Genes: ACSL4 or ACSBG1 or ACSL3 or ACSBG2 or SLC27A2 or ACSL1 or ACSL6 or ACSL5 or MEIKIN

57. MAR00397, EC 6.2.1.3
   AMP + linoleoyl-CoA + PPi => ATP + CoA + linoleate  (cytosol)
   Genes: ACSL4 or ACSBG1 or ACSL3 or ACSBG2 or SLC27A2 or ACSL1 or ACSL6 or ACSL5 or MEIKIN
   Evidence: PMID 8584017
   MetaNetX MNXR99175 Closed in the default model.

58. MAR00401, EC 6.2.1.3
   AMP + gamma-linolenoyl-CoA + PPi <=> ATP + CoA + gamma-linolenate  (cytosol)
   Genes: ACSL4 or ACSBG1 or ACSL3 or ACSBG2 or SLC27A2 or ACSL1 or ACSL6 or ACSL5 or MEIKIN
   Evidence: PMID 8584017

59. MAR00405, EC 6.2.1.3
   AMP + dihomo-gamma-linolenoyl-CoA + PPi <=> ATP + CoA + dihomo-gamma-linolenate  (cytosol)
   Genes: ACSL4 or ACSBG1 or ACSL3 or ACSBG2 or SLC27A2 or ACSL1 or ACSL6 or ACSL5 or MEIKIN

60. MAR00409, EC 6.2.1.3
   AMP + arachidonyl-CoA + PPi => arachidonate + ATP + CoA  (cytosol)
   Genes: ACSL4 or ACSBG1 or ACSL3 or ACSBG2 or SLC27A2 or ACSL1 or ACSL6 or ACSL5 or MEIKIN
   Evidence: PMID 8584017, 12525535, 11889465
   KEGG R01598; MetaNetX MNXR99183 Closed in the default model.

61. MAR00413, EC 6.2.1.3
   (7Z,10Z,13Z,16Z)-docosatetraenoyl-CoA + AMP + PPi <=> adrenic acid + ATP + CoA  (cytosol)
   Genes: ACSL4 or ACSBG1 or ACSL3 or ACSBG2 or SLC27A2 or ACSL1 or ACSL6 or ACSL5 or MEIKIN

62. MAR00417, EC 6.2.1.3
   (9Z,12Z,15Z,18Z)-TTA + ATP + CoA => (9Z,12Z,15Z,18Z)-tetracosatetraenoyl-CoA + AMP + PPi  (cytosol)
   Genes: ACSL4 or ACSBG1 or ACSL3 or ACSBG2 or SLC27A2 or ACSL1 or ACSL6 or ACSL5 or MEIKIN Closed in the default model.

63. MAR00421, EC 6.2.1.3
   (6Z,9Z,12Z,15Z,18Z)-TPA + ATP + CoA => (6Z,9Z,12Z,15Z,18Z)-tetracosapentaenoyl-CoA + AMP + PPi  (cytosol)
   Genes: ACSL4 or ACSBG1 or ACSL3 or ACSBG2 or SLC27A2 or ACSL1 or ACSL6 or ACSL5 or MEIKIN
   Evidence: PMID 10479480, 9784915, 10479480, 9784915 Closed in the default model.

64. MAR00425, EC 6.2.1.3
   (4Z,7Z,10Z,13Z,16Z)-DPA + ATP + CoA => (4Z,7Z,10Z,13Z,16Z)-docosapentaenoyl-CoA + AMP + PPi  (cytosol)
   Genes: ACSL4 or ACSBG1 or ACSL3 or ACSBG2 or SLC27A2 or ACSL1 or ACSL6 or ACSL5 or MEIKIN Closed in the default model.

65. MAR00429, EC 6.2.1.3
   (11Z,14Z)-eicosadienoic acid + ATP + CoA => (11Z,14Z)-eicosadienoyl-CoA + AMP + PPi  (cytosol)
   Genes: ACSL4 or ACSBG1 or ACSL3 or ACSBG2 or SLC27A2 or ACSL1 or ACSL6 or ACSL5 or MEIKIN Closed in the default model.

66. MAR00433, EC 6.2.1.3
   (13Z,16Z)-docosadienoic acid + ATP + CoA <=> (13Z,16Z)-docosadienoyl-CoA + AMP + PPi  (cytosol)
   Genes: ACSL4 or ACSBG1 or ACSL3 or ACSBG2 or SLC27A2 or ACSL1 or ACSL6 or ACSL5 or MEIKIN

67. MAR00437, EC 6.2.1.3
   10,13,16-docosatrienoyl-CoA + AMP + PPi <=> 10,13,16-docosatriynoic acid + ATP + CoA  (cytosol)
   Genes: ACSL4 or ACSBG1 or ACSL3 or ACSBG2 or SLC27A2 or ACSL1 or ACSL6 or ACSL5 or MEIKIN

Genes: ACSM3, ACSM2B, ACSM1, ACSM5, ACSM2A, ACSM4, ACSL4, ACSBG1, ACSL3, ACSBG2, SLC27A2, ACSL1, ACSL6, ACSL5, MEIKIN, ACOT2, ACOT4